One subsystem of blankName (saracardoso/Metabolic_Models), a genome-scale metabolic model of Homo sapiens: 84 reactions and 69 genes.

1. MAR07274, EC 2.4.1.258
   dolichyl-phosphate-D-mannose + G00006 → dolichyl-phosphate + G10595 + H+  (endoplasmic reticulum)
   Genes: ALG3
   KEGG R06258; MetaNetX MNXR110092

2. MAR07261, EC 2.4.1.256
   dolichyl-phosphate + H2O → dolichol + Pi  (endoplasmic reticulum)
   Genes: ALG10
   KEGG R04861; MetaNetX MNXR109172, MNXR97724 Closed in the default model.

3. Dolichol Diffusion, Human (Uterus), EC 3.6.1.43
   dolichol [endoplasmic reticulum] → dolichol [cytosol]
   MetaNetX MNXR97704 Closed in the default model.

4. MAR07263, EC 2.7.1.108
   CTP + dolichol → CDP + dolichyl-phosphate + H+  (cytosol)
   Genes: DOLK
   KEGG R01018; MetaNetX MNXR106791 Closed in the default model.

5. MAR07264, EC 2.7.8.15
   dolichyl-phosphate + UDP-N-acetylglucosamine → N-acetyl-D-glucosaminyldiphosphodolichol + UMP  (cytosol)
   Genes: DPAGT1
   KEGG R05969; MetaNetX MNXR106786

6. MAR07265, EC 2.4.1.141
   N-acetyl-D-glucosaminyldiphosphodolichol + UDP-N-acetylglucosamine → H+ + N,N-chitobiosyldiphosphodolichol + UDP  (cytosol)
   Genes: ALG13 or ALG14
   KEGG R05970; MetaNetX MNXR100208

7. MAR07266, EC 2.4.1.142
   GDP-mannose + N,N-chitobiosyldiphosphodolichol → beta-D-mannosyldiacetylchitobiosyldiphosphodolichol + GDP + H+  (cytosol)
   Genes: ALG1
   KEGG R05972; MetaNetX MNXR108930

8. MAR07267, EC 2.4.1.132
   beta-D-mannosyldiacetylchitobiosyldiphosphodolichol + GDP-mannose → alpha-D-mannosyl-beta-D-mannosyl-diacetylchitobiosyldiphosphodolichol + GDP + H+  (cytosol)
   Genes: ALG2
   KEGG R05002; MetaNetX MNXR109280

9. MAR07268, EC 2.4.1.257
   alpha-D-mannosyl-beta-D-mannosyl-diacetylchitobiosyldiphosphodolichol + GDP-mannose → G00005 + GDP + H+  (cytosol)
   Genes: ALG2
   KEGG R06238; MetaNetX MNXR110084

10. MAR07269, EC 2.4.1.131
   G00005 + GDP-mannose → G10526 + GDP + H+  (cytosol)
   Genes: ALG11
   KEGG R06127; MetaNetX MNXR110030

11. MAR07270, EC 2.4.1.131
   G10526 + GDP-mannose → G00006 + GDP + H+  (cytosol)
   Genes: ALG11
   KEGG R06128; MetaNetX MNXR110031

12. MAR07271, EC 2.4.1.83
   dolichyl-phosphate + GDP-mannose → dolichyl-phosphate-D-mannose + GDP  (cytosol)
   Genes: (DPM1 and DPM2 and DPM3) or ALG12
   KEGG R01009; MetaNetX MNXR106788

13. UDPglucose:Dolichyl-Phosphate Beta-D-Glucosyltransferase (Liver), EC 2.4.1.117
   dolichyl-phosphate + UDP-glucose → UDP + dolichyl-D-glucosyl-phosphate  (cytosol)
   Genes: ALG5
   Evidence: PMID 8280060
   MetaNetX MNXR105050

14. Dolichyl Beta-D-Glucosyl Phosphate Flippase (Liver)
   dolichyl-D-glucosyl-phosphate [cytosol] → dolichyl-D-glucosyl-phosphate [endoplasmic reticulum]
   Evidence: PMID 12137737
   MetaNetX MNXR97697

15. MAR07279, EC 2.4.1.267
   dolichyl-D-glucosyl-phosphate + G00007 → dolichyl-phosphate + G10598 + H+  (endoplasmic reticulum)
   Genes: ALG6
   KEGG R06262; MetaNetX MNXR110096

16. MAR07278, EC 2.4.1.117
   dolichyl-phosphate + UDP-glucose → dolichyl-D-glucosyl-phosphate + UDP  (endoplasmic reticulum)
   Genes: ALG5
   KEGG R01005; MetaNetX MNXR106784

17. MAR07280, EC 2.4.1.265
   dolichyl-D-glucosyl-phosphate + G10598 → dolichyl-phosphate + G10599 + H+  (endoplasmic reticulum)
   Genes: ALG8
   KEGG R06263; MetaNetX MNXR110097

18. MAR07281, EC 2.4.1.256
   dolichyl-D-glucosyl-phosphate + G10599 → (Glc)3 (GlcNAc)2 (Man)9 (PP-Dol)1 + dolichyl-phosphate + H+  (endoplasmic reticulum)
   Genes: ALG10 or ALG10B or ALG8
   KEGG R06264; MetaNetX MNXR110098

19. MAR07285, EC 2.4.99.18
   (Glc)3 (GlcNAc)2 (Man)9 (PP-Dol)1 + [protein]-L-asparagine → (alpha-D-Glucosyl)3-(alpha-D-mannosyl)8-beta-D-mannosyl-diacetylchitobiosyl-L-asparagine (protein) + dolichyl-diphosphate + H+  (endoplasmic reticulum)
   Genes: (RPN2 and DAD1 and STT3A and RPN1 and DDOST) or (TUSC3 and RPN2 and DAD1 and STT3B and RPN1 and DDOST)
   MetaNetX MNXR97691

20. MAR07286, EC 3.2.1.106
   (alpha-D-Glucosyl)3-(alpha-D-mannosyl)8-beta-D-mannosyl-diacetylchitobiosyl-L-asparagine (protein) + H2O → (alpha-D-Glucosyl)2-(alpha-D-mannosyl)8-beta-D-mannosyl-diacetylchitobiosyl-L-asparagine (protein) + glucose  (endoplasmic reticulum)
   Genes: MOGS
   MetaNetX MNXR101502

21. MAR07287, EC 3.2.1.84
   (alpha-D-Glucosyl)2-(alpha-D-mannosyl)8-beta-D-mannosyl-diacetylchitobiosyl-L-asparagine (protein) + H2O → (alpha-D-Glucosyl)-(alpha-D-mannosyl)8-beta-D-mannosyl-diacetylchitobiosyl-L-asparagine (protein) + glucose  (endoplasmic reticulum)
   Genes: GANAB
   MetaNetX MNXR101506

22. MAR07288
   (alpha-D-Glucosyl)-(alpha-D-mannosyl)8-beta-D-mannosyl-diacetylchitobiosyl-L-asparagine (protein) + H2O → glucosyl-(alpha-D-mannosyl)7-beta-D-mannosyl-diacetylchitobiosyl-L-asparagine, isoform C (protein) + mannose  (endoplasmic reticulum)
   MetaNetX MNXR101381 Closed in the default model.

23. MAR07291, EC 3.2.1.113
   glucosyl-(alpha-D-mannosyl)7-beta-D-mannosyl-diacetylchitobiosyl-L-asparagine, isoform C (protein) + H2O → glucosyl-(alpha-D-mannosyl)6-beta-D-mannosyl-diacetylchitobiosyl-L-asparagine (protein) + mannose  (endoplasmic reticulum)
   Genes: MAN1A1 or MAN1C1 or MAN1B1 or MAN1A2
   MetaNetX MNXR101378 Closed in the default model.

24. MAR07289, EC 3.2.1.113
   (alpha-D-Glucosyl)-(alpha-D-mannosyl)8-beta-D-mannosyl-diacetylchitobiosyl-L-asparagine (protein) + H2O → glucosyl-(alpha-D-mannosyl)7-beta-D-mannosyl-diacetylchitobiosyl-L-asparagine, isoform B (protein) + mannose  (endoplasmic reticulum)
   Genes: MAN1A1 or MAN1C1 or MAN1B1 or MAN1A2
   MetaNetX MNXR101379

25. MAR07292
   glucosyl-(alpha-D-mannosyl)7-beta-D-mannosyl-diacetylchitobiosyl-L-asparagine, isoform B (protein) + H2O → glucosyl-(alpha-D-mannosyl)6-beta-D-mannosyl-diacetylchitobiosyl-L-asparagine (protein) + mannose  (endoplasmic reticulum)
   MetaNetX MNXR101380

26. MAR07290
   (alpha-D-Glucosyl)-(alpha-D-mannosyl)8-beta-D-mannosyl-diacetylchitobiosyl-L-asparagine (protein) + H2O → (alpha-D-mannosyl)8-beta-D-mannosyl-diacetylchitobiosyl-L-asparagine (protein) + glucose  (endoplasmic reticulum)
   MetaNetX MNXR101511 Closed in the default model.

27. MAR07293, EC 3.2.1.113
   (alpha-D-mannosyl)8-beta-D-mannosyl-diacetylchitobiosyl-L-asparagine (protein) + H2O → (alpha-D-mannosyl)7-beta-D-mannosyl-diacetylchitobiosyl-L-asparagine, isoform B (protein) + mannose  (endoplasmic reticulum)
   Genes: MAN1A1 or MAN1C1 or MAN1B1 or MAN1A2
   MetaNetX MNXR101652 Closed in the default model.

28. MAR08691
   dolichyl-diphosphate + H2O → dolichyl-phosphate + H+ + Pi  (endoplasmic reticulum)
   Genes: DOLPP1
   KEGG R01004; MetaNetX MNXR106783

29. MAR08692
   dolichyl-D-glucosyl-phosphate + H2O → dolichyl-phosphate + glucose + H+  (endoplasmic reticulum)
   MetaNetX MNXR97703 Closed in the default model.

30. MAR07275, EC 2.4.1.259
   dolichyl-phosphate-D-mannose + G10595 → dolichyl-phosphate + G10596 + H+  (endoplasmic reticulum)
   Genes: (DPM1 and DPM2 and DPM3) or ALG9
   KEGG R06259; MetaNetX MNXR110093

31. MAR07276, EC 2.4.1.260
   dolichyl-phosphate-D-mannose + G10596 → dolichyl-phosphate + G10597 + H+  (endoplasmic reticulum)
   Genes: ALG12 or ALG3
   KEGG R06260; MetaNetX MNXR110094

32. MAR07277, EC 2.4.1.261
   dolichyl-phosphate-D-mannose + G10597 → dolichyl-phosphate + G00007 + H+  (endoplasmic reticulum)
   Genes: ALG9
   KEGG R06261; MetaNetX MNXR110095

33. MAR07301
   (alpha-D-Glucosyl)3-(alpha-D-mannosyl)8-beta-D-mannosyl-diacetylchitobiosyl-L-asparagine (protein) + 4 H2O → (alpha-D-mannosyl)7-beta-D-mannosyl-diacetylchitobiosyl-L-asparagine, isoform A (protein) + 3 glucose + mannose  (Golgi apparatus)
   MetaNetX MNXR97928 Closed in the default model.

34. MAR07310, EC 3.2.1.113
   (alpha-D-mannosyl)7-beta-D-mannosyl-diacetylchitobiosyl-L-asparagine, isoform A (protein) + H2O → (alpha-D-mannosyl)6-beta-D-mannosyl-diacetylchitobiosyl-L-asparagine (protein) (A) + mannose  (Golgi apparatus)
   Genes: MAN1A1 or MAN1C1 or MAN1B1 or MAN1A2
   MetaNetX MNXR101646 Closed in the default model.

35. MAR07315, EC 3.2.1.113
   (alpha-D-mannosyl)6-beta-D-mannosyl-diacetylchitobiosyl-L-asparagine (protein) (A) + H2O → (alpha-D-mannosyl)5-beta-D-mannosyl-diacetylchitobiosyl-L-asparagine (protein) (C) + mannose  (Golgi apparatus)
   Genes: MAN1A1 or MAN1C1 or MAN1B1 or MAN1A2
   MetaNetX MNXR101644 Closed in the default model.

36. MAR07320, EC 3.2.1.113
   (alpha-D-mannosyl)5-beta-D-mannosyl-diacetylchitobiosyl-L-asparagine (protein) (C) + H2O → (alpha-D-mannosyl)4-beta-D-mannosyl-diacetylchitobiosyl-L-asparagine (protein) + mannose  (Golgi apparatus)
   Genes: MAN1A1 or MAN1C1 or MAN1B1 or MAN1A2
   MetaNetX MNXR101638 Closed in the default model.

37. MAR07323, EC 2.4.1.101
   (alpha-D-mannosyl)4-beta-D-mannosyl-diacetylchitobiosyl-L-asparagine (protein) + UDP-N-acetylglucosamine → H+ + nm4masn + UDP  (Golgi apparatus)
   Genes: MGAT1
   MetaNetX MNXR101288

38. MAR07324, EC 3.2.1.114
   2 H2O + nm4masn → 2 mannose + nm2masn  (Golgi apparatus)
   Genes: MAN2A1 or MAN2A2
   MetaNetX MNXR101283

39. MAR07325, EC 2.4.1.143
   nm2masn + UDP-N-acetylglucosamine → H+ + n2m2masn + UDP  (Golgi apparatus)
   Genes: MGAT2
   MetaNetX MNXR101310

40. MAR07326, EC 2.4.1.144
   n2m2masn + UDP-N-acetylglucosamine → H+ + n2m2nmasn + UDP  (Golgi apparatus)
   Genes: MGAT3
   KEGG R05986; MetaNetX MNXR101293, MNXR109977

41. MAR07327, EC 2.4.1.145
   n2m2masn + UDP-N-acetylglucosamine → G00020 + H+ + UDP  (Golgi apparatus)
   Genes: MGAT4A or MGAT4B or MGAT4C
   KEGG R05987; MetaNetX MNXR109978 Closed in the default model.

42. MAR07328, EC 2.4.1.155
   G00020 + UDP-N-acetylglucosamine → G00021 + H+ + UDP  (Golgi apparatus)
   Genes: MGAT5
   KEGG R05991; MetaNetX MNXR109982 Closed in the default model.

43. MAR07329, EC 2.4.1.201
   G00021 + UDP-N-acetylglucosamine → G00022 + H+ + UDP  (Golgi apparatus)
   Genes: MGAT4C
   Evidence: PMID 10570912
   KEGG R05992; MetaNetX MNXR109983 Closed in the default model.

44. MAR07332, EC 2.4.1.68
   GDP-L-fucose + n2m2masn → fn2m2masn + GDP + H+  (Golgi apparatus)
   Genes: FUT8
   MetaNetX MNXR99085

45. MAR07333, EC 2.4.1.38
   fn2m2masn + 2 UDP-galactose → 2 H+ + l2fn2m2masn + 2 UDP  (Golgi apparatus)
   Genes: B4GALT1 or B4GALT2 or B4GALT5 or B4GALT3
   MetaNetX MNXR99822

46. MAR07334, EC 2.4.99.1
   2 CMP-N-acetylneuraminate + l2fn2m2masn → 2 CMP + 2 H+ + PA6  (Golgi apparatus)
   Genes: ST6GAL1 or ST6GAL2
   MetaNetX MNXR104148

47. MAR08693, EC 2.4.1.145
   n2m2masn + UDP-N-acetylglucosamine → H+ + n3m2masn + UDP  (Golgi apparatus)
   Genes: MGAT4A or MGAT4B or MGAT4C
   MetaNetX MNXR101292 Closed in the default model.

48. MAR08694, EC 2.4.1.155
   n3m2masn + UDP-N-acetylglucosamine → H+ + n4m2masn + UDP  (Golgi apparatus)
   Genes: MGAT5
   MetaNetX MNXR101308 Closed in the default model.

49. MAR08695
   n4m2masn + UDP-N-acetylglucosamine → H+ + n5m2masn + UDP  (Golgi apparatus)
   MetaNetX MNXR101304 Closed in the default model.

50. MAR07313, EC 3.2.1.113
   (alpha-D-mannosyl)7-beta-D-mannosyl-diacetylchitobiosyl-L-asparagine, isoform A (protein) + H2O → (alpha-D-mannosyl)6-beta-D-mannosyl-diacetylchitobiosyl-L-asparagine (protein) (C) + mannose  (Golgi apparatus)
   Genes: MAN1A1 or MAN1C1 or MAN1B1 or MAN1A2
   MetaNetX MNXR101649 Closed in the default model.

51. MAR07319, EC 3.2.1.113
   (alpha-D-mannosyl)6-beta-D-mannosyl-diacetylchitobiosyl-L-asparagine (protein) (C) + H2O → (alpha-D-mannosyl)5-beta-D-mannosyl-diacetylchitobiosyl-L-asparagine (protein) (C) + mannose  (Golgi apparatus)
   Genes: MAN1A1 or MAN1C1 or MAN1B1 or MAN1A2
   MetaNetX MNXR101645 Closed in the default model.

52. MAR07302
   (alpha-D-Glucosyl)2-(alpha-D-mannosyl)8-beta-D-mannosyl-diacetylchitobiosyl-L-asparagine (protein) + 3 H2O → (alpha-D-mannosyl)7-beta-D-mannosyl-diacetylchitobiosyl-L-asparagine, isoform A (protein) + 2 glucose + mannose  (Golgi apparatus)
   MetaNetX MNXR97927 Closed in the default model.

53. MAR07303
   (alpha-D-Glucosyl)-(alpha-D-mannosyl)8-beta-D-mannosyl-diacetylchitobiosyl-L-asparagine (protein) + 2 H2O → (alpha-D-mannosyl)7-beta-D-mannosyl-diacetylchitobiosyl-L-asparagine, isoform A (protein) + glucose + mannose  (Golgi apparatus)
   MetaNetX MNXR97926 Closed in the default model.

54. MAR07304
   glucosyl-(alpha-D-mannosyl)7-beta-D-mannosyl-diacetylchitobiosyl-L-asparagine, isoform C (protein) + 2 H2O → (alpha-D-mannosyl)6-beta-D-mannosyl-diacetylchitobiosyl-L-asparagine (protein) (C) + glucose + mannose  (Golgi apparatus)
   MetaNetX MNXR97929 Closed in the default model.

55. MAR07305
   glucosyl-(alpha-D-mannosyl)7-beta-D-mannosyl-diacetylchitobiosyl-L-asparagine, isoform B (protein) + 2 H2O → (alpha-D-mannosyl)6-beta-D-mannosyl-diacetylchitobiosyl-L-asparagine (protein) (B2) + glucose + mannose  (Golgi apparatus)
   MetaNetX MNXR97930 Closed in the default model.

56. MAR07317, EC 3.2.1.113
   (alpha-D-mannosyl)6-beta-D-mannosyl-diacetylchitobiosyl-L-asparagine (protein) (B2) + H2O → (alpha-D-mannosyl)5-beta-D-mannosyl-diacetylchitobiosyl-L-asparagine (protein) (B1) + mannose  (Golgi apparatus)
   Genes: MAN1A1 or MAN1C1 or MAN1B1 or MAN1A2
   MetaNetX MNXR101642 Closed in the default model.

57. MAR07321, EC 3.2.1.113
   (alpha-D-mannosyl)5-beta-D-mannosyl-diacetylchitobiosyl-L-asparagine (protein) (B1) + H2O → (alpha-D-mannosyl)4-beta-D-mannosyl-diacetylchitobiosyl-L-asparagine (protein) + mannose  (Golgi apparatus)
   Genes: MAN1A1 or MAN1C1 or MAN1B1 or MAN1A2
   MetaNetX MNXR101639

58. MAR07318, EC 3.2.1.113
   (alpha-D-mannosyl)6-beta-D-mannosyl-diacetylchitobiosyl-L-asparagine (protein) (B2) + H2O → (alpha-D-mannosyl)5-beta-D-mannosyl-diacetylchitobiosyl-L-asparagine (protein) (B2) + mannose  (Golgi apparatus)
   Genes: MAN1A1 or MAN1C1 or MAN1B1 or MAN1A2
   MetaNetX MNXR101643 Closed in the default model.

59. MAR07322, EC 3.2.1.113
   (alpha-D-mannosyl)5-beta-D-mannosyl-diacetylchitobiosyl-L-asparagine (protein) (B2) + H2O → (alpha-D-mannosyl)4-beta-D-mannosyl-diacetylchitobiosyl-L-asparagine (protein) + mannose  (Golgi apparatus)
   Genes: MAN1A1 or MAN1C1 or MAN1B1 or MAN1A2
   MetaNetX MNXR101640 Closed in the default model.

60. MAR07306
   glucosyl-(alpha-D-mannosyl)6-beta-D-mannosyl-diacetylchitobiosyl-L-asparagine (protein) + 2 H2O → (alpha-D-mannosyl)5-beta-D-mannosyl-diacetylchitobiosyl-L-asparagine (protein) (B1) + glucose + mannose  (Golgi apparatus)
   MetaNetX MNXR97931

61. MAR07308, EC 3.2.1.113
   (alpha-D-mannosyl)8-beta-D-mannosyl-diacetylchitobiosyl-L-asparagine (protein) + H2O → (alpha-D-mannosyl)7-beta-D-mannosyl-diacetylchitobiosyl-L-asparagine, isoform A (protein) + mannose  (Golgi apparatus)
   Genes: MAN1A1 or MAN1C1 or MAN1B1 or MAN1A2
   MetaNetX MNXR101651 Closed in the default model.

62. MAR07309, EC 3.2.1.113
   (alpha-D-mannosyl)8-beta-D-mannosyl-diacetylchitobiosyl-L-asparagine (protein) + H2O → (alpha-D-mannosyl)7-beta-D-mannosyl-diacetylchitobiosyl-L-asparagine, isoform C (protein) + mannose  (Golgi apparatus)
   Genes: MAN1A1 or MAN1C1 or MAN1B1 or MAN1A2
   MetaNetX MNXR101653 Closed in the default model.

63. MAR07314, EC 3.2.1.113
   (alpha-D-mannosyl)7-beta-D-mannosyl-diacetylchitobiosyl-L-asparagine, isoform C (protein) + H2O → (alpha-D-mannosyl)6-beta-D-mannosyl-diacetylchitobiosyl-L-asparagine (protein) (C) + mannose  (Golgi apparatus)
   Genes: MAN1A1 or MAN1C1 or MAN1B1 or MAN1A2
   MetaNetX MNXR101650 Closed in the default model.

64. MAR07311, EC 3.2.1.113
   (alpha-D-mannosyl)7-beta-D-mannosyl-diacetylchitobiosyl-L-asparagine, isoform B (protein) + H2O → (alpha-D-mannosyl)6-beta-D-mannosyl-diacetylchitobiosyl-L-asparagine (protein) (B1) + mannose  (Golgi apparatus)
   Genes: MAN1A1 or MAN1C1 or MAN1B1 or MAN1A2
   MetaNetX MNXR101647 Closed in the default model.

65. MAR07316, EC 3.2.1.113
   (alpha-D-mannosyl)6-beta-D-mannosyl-diacetylchitobiosyl-L-asparagine (protein) (B1) + H2O → (alpha-D-mannosyl)5-beta-D-mannosyl-diacetylchitobiosyl-L-asparagine (protein) (B1) + mannose  (Golgi apparatus)
   Genes: MAN1A1 or MAN1C1 or MAN1B1 or MAN1A2
   MetaNetX MNXR101641 Closed in the default model.

66. MAR07312, EC 3.2.1.113
   (alpha-D-mannosyl)7-beta-D-mannosyl-diacetylchitobiosyl-L-asparagine, isoform B (protein) + H2O → (alpha-D-mannosyl)6-beta-D-mannosyl-diacetylchitobiosyl-L-asparagine (protein) (B2) + mannose  (Golgi apparatus)
   Genes: MAN1A1 or MAN1C1 or MAN1B1 or MAN1A2
   MetaNetX MNXR101648 Closed in the default model.

67. MAR07580, EC 3.2.1.51
   H2O + PA6 → 6-deoxy-L-galactose + de-Fuc form of PA6  (extracellular)
   Genes: FUCA2 or FUCA1
   MetaNetX MNXR99684 Closed in the default model.

68. MAR07582, EC 3.2.1.51
   H2O + PA6 → 6-deoxy-L-galactose + de-Fuc form of PA6  (lysosome)
   Genes: FUCA2 or FUCA1
   MetaNetX MNXR99684 Closed in the default model.

69. MAR07574, EC 3.5.1.26
   de-Fuc form of PA6 + H2O → [protein]-L-asparagine + de-Fuc form of PA6 (wo peptide linkage)  (lysosome)
   Genes: AGA
   MetaNetX MNXR100045 Closed in the default model.

70. MAR07575, EC 3.2.1.96
   de-Fuc form of PA6 (wo peptide linkage) + H2O → de-Fuc, GlcNAc removed PA6 (wo peptide linkage) + N-acetylglucosamine  (lysosome)
   Genes: ENGASE
   MetaNetX MNXR97919

71. MAR07576, EC 3.4.16.5, 3.2.1.18, 3.2.1.23
   de-Fuc, GlcNAc removed PA6 (wo peptide linkage) + 2 H2O → l2n2m2mn + 2 N-acetylneuraminate  (lysosome)
   Genes: CTSA or NEU2 or NEU3 or GLB1 or NEU4 or NEU1
   MetaNetX MNXR104385

72. MAR07577, EC 3.1.6.4, 3.2.1.18, 3.2.1.23, 3.4.16.5
   2 H2O + l2n2m2mn → 2 galactose + n2m2mn  (lysosome)
   Genes: CTSA and GALNS and GLB1 and NEU1
   MetaNetX MNXR99944

73. MAR07578, EC 3.2.1.52
   2 H2O + n2m2mn → (alpha-D-mannosyl)2-beta-D-mannosyl-N-acetylglucosamine + 2 N-acetylglucosamine  (lysosome)
   Genes: HEXB or HEXD or HEXA
   MetaNetX MNXR95629

74. MAR07428, EC 3.2.1.24
   (alpha-D-mannosyl)2-beta-D-mannosyl-N-acetylglucosamine + 2 H2O → beta-1,4-mannose-N-acetylglucosamine + 2 mannose  (lysosome)
   Genes: MAN2B2 or MAN2B1 or MAN2C1
   MetaNetX MNXR96148

75. MAR07429, EC 3.2.1.25
   beta-1,4-mannose-N-acetylglucosamine + H2O → mannose + N-acetylglucosamine  (lysosome)
   Genes: MANBA
   MetaNetX MNXR96372

76. MAR07585, EC 3.5.1.26
   H2O + n2m2nmasn → [protein]-L-asparagine + n2m2nm  (lysosome)
   Genes: AGA
   MetaNetX MNXR100043

77. MAR07586
   H2O + n2m2nm → n2m2nmn + N-acetylglucosamine  (lysosome)
   Genes: ENGASE
   MetaNetX MNXR97920

78. MAR07587, EC 3.2.1.52
   3 H2O + n2m2nmn → (alpha-D-mannosyl)2-beta-D-mannosyl-N-acetylglucosamine + 3 N-acetylglucosamine  (lysosome)
   Genes: HEXB or HEXD or HEXA
   MetaNetX MNXR95627

79. MAR01532, EC 2.5.1.10
   PPi + trans,trans,cis-geranyl-geranyl-pp ⇌ dimethylallyl-PP + farnesyl-PP  (cytosol)
   Genes: GGPS1 or FDPS
   Evidence: PMID 9741684, 9054372
   MetaNetX MNXR103887

80. Farnesyltranstransferase (Trans, Trans, Cis-Geranylgeranyl Diphosphate-Generating), EC 6.3.2.17
   farnesyl-PP + isopentenyl-pPP → PPi + trans,trans,cis-geranyl-geranyl-pp  (cytosol)
   MetaNetX MNXR99666 Closed in the default model.

81. MAR07254, EC 2.5.1.87
   16 isopentenyl-pPP + trans,trans,cis-geranyl-geranyl-pp → dehydrodolichol-diphosphate + 16 PPi  (cytosol)
   Genes: DHDDS
   KEGG R05556; MetaNetX MNXR100138, MNXR109678

82. MAR07258
   dehydrodolichol-diphosphate + H2O → dehydrodolichol-phosphate + H+ + Pi  (cytosol)
   MetaNetX MNXR97229

83. MAR07259
   dehydrodolichol-phosphate + H2O → dehydrodolichol + Pi  (cytosol)
   MetaNetX MNXR97232

84. MAR07260
   dehydrodolichol + H+ + NADPH → dolichol + NADP+  (cytosol)
   MetaNetX MNXR97235

Subsystem: N-glycan metabolism